One subsystem of AGORA2 Escherichia coli KTE150, a genome-scale metabolic model of Escherichia coli KTE150, version 2.01: 23 reactions and 21 genes.

reaction | equation | compartment | EC | gene rule | PMID
Carbamoyl-Phosphate Synthase (Glutamine-Hydrolysing) | 2 ATP + L-glutamine + H2O + Bicarbonate => 2 ADP + Carbamoyl phosphate + L-glutamate + 2 H+ + phosphate | cytosol | 6.3.5.5 | 1169392.3.69_4.peg or 1169392.3.70_1.peg | -
aspartate carbamoyltransferase | L-aspartate + Carbamoyl phosphate => N-Carbamoyl-L-aspartate + H+ + phosphate | cytosol | 2.1.3.2 | 1169392.3.4557_5.peg | -
Dihydroorotase | (S)-dihydroorotate + H2O <=> N-Carbamoyl-L-aspartate + H+ | cytosol | 3.5.2.3 | 1169392.3.1251_6.peg | -
CTP Synthase (Glutamine) | ATP + L-glutamine + H2O + UTP => ADP + CTP + L-glutamate + 2 H+ + phosphate | cytosol | 6.3.4.2 | 1169392.3.2922_19.peg | -
dihydoorotic acid dehydrogenase (quinone8) | (S)-dihydroorotate + Ubiquinone-8 => Orotate + Ubiquinol-8 | cytosol | 1.3.5.2 | 1169392.3.1142_7.peg | -
Orotidine-5-phosphate pyrophosphate phosphoribosyltransferase | Orotate + 5-Phospho-alpha-D-ribose 1-diphosphate => Orotidine 5-phosphate + Diphosphate | cytosol | 2.4.2.10 | 1169392.3.3862_13.peg | -
Orotidine-5-Phosphate Decarboxylase | H+ + Orotidine 5-phosphate => CO2 + UMP | cytosol | 4.1.1.23 | 1169392.3.1463_14.peg | -
dihydroorotic acid (menaquinone-8) | (S)-dihydroorotate + Menaquinone 8 => Menaquinol 8 + Orotate | cytosol | 1.3.5.2 | 1169392.3.1142_7.peg | -
Uridine Kinase (ATP:Uridine) | ATP + Uridine => ADP + H+ + UMP | cytosol | 2.7.1.213, 2.7.1.48 | WK9_RS12210 or WP_001295424.1 or (WK9_RS08815 or WP_000808363.1) | -
cytidine kinase (dCTP:Cytidine) | Cytidine + dCTP => CMP + dCDP + H+ | cytosol | 2.7.1.48 | WK9_RS12210 or (WP_000808363.1 or WK9_RS08815) | -
cytidine kinase (dUTP:Cytidine) | Cytidine + dUTP => CMP + dUDP + H+ | cytosol | 2.7.1.48 | WK9_RS12210 or (WP_000808363.1 or WK9_RS08815) | -
cytidine kinase (dATP:Cytidine) | Cytidine + dATP => CMP + dADP + H+ | cytosol | 2.7.1.48 | WK9_RS12210 or (WP_000808363.1 or WK9_RS08815) | -
cytidine kinase (dGTP:Cytidine) | Cytidine + dGTP => CMP + dGDP + H+ | cytosol | 2.7.1.48 | WK9_RS12210 or (WP_000808363.1 or WK9_RS08815) | -
cytidine kinase (dTTP:Cytidine) | Cytidine + dTTP => CMP + dTDP + H+ | cytosol | 2.7.1.48 | WK9_RS12210 or (WK9_RS08815 or WP_000808363.1) | -
uridine kinase (GTP:Uridine) | GTP + Uridine => GDP + H+ + UMP | cytosol | 2.7.1.48 | WK9_RS12210 or WP_001295424.1 or (WK9_RS08815 or WP_000808363.1) | -
uridine kinase (ITP:Uridine) | ITP(3-) + Uridine => H+ + IDP(3-) + UMP | cytosol | 2.7.1.48 | WK9_RS12210 or WP_001295424.1 or (WP_000808363.1 or WK9_RS08815) | -
uridine kinase (UTP:Uridine) | Uridine + UTP => H+ + UDP + UMP | cytosol | 2.7.1.48 | WK9_RS12210 or (WK9_RS08815 or WP_000808363.1) | -
uridine kinase (dCTP:Uridine) | dCTP + Uridine => dCDP + H+ + UMP | cytosol | 2.7.1.48 | WK9_RS12210 or (WP_000808363.1 or WK9_RS08815) | -
uridine kinase (dUTP:Uridine) | dUTP + Uridine => dUDP + H+ + UMP | cytosol | 2.7.1.48 | WK9_RS12210 or (WP_000808363.1 or WK9_RS08815) | -
uridine kinase (dATP:Uridine) | dATP + Uridine => dADP + H+ + UMP | cytosol | 2.7.1.48 | WK9_RS12210 or (WK9_RS08815 or WP_000808363.1) | -
uridine kinase (dGTP:Uridine) | dGTP + Uridine => dGDP + H+ + UMP | cytosol | 2.7.1.48 | WK9_RS12210 or (WK9_RS08815 or WP_000808363.1) | -
uridine kinase (dTTP:Uridine) | dTTP + Uridine => dTDP + H+ + UMP | cytosol | 2.7.1.48 | WK9_RS12210 or (WP_000808363.1 or WK9_RS08815) | -
yUMP synthetase | alpha-D-Ribose 5-phosphate + uracil <=> H2O + Pseudouridine 5-phosphate | cytosol | 4.2.1.70 | (WK9_RS06835 and WK9_RS11010) or (WK9_RS09710 and WK9_RS16570 and WK9_RS16010 and WK9_RS11670 and (WK9_RS16815 or WP_000846342.1) and WK9_RS22405) | -

Subsystem: Pyrimidine synthesis